One subsystem of EMBL GEMs Mycobacterium abscessus, a genome-scale metabolic model of Mycobacterium abscessus: 3 reactions and 3 genes.
The model file names no subsystems; reactions are grouped by the subsystem or pathway that their identifiers have in BiGG, VMH, KEGG or MetaCyc, so a group may be only a fragment of its pathway.

reaction | equation | compartment | EC | gene rule | PMID
FMN reductase  NADPH dependent | FMN + H+ + Nicotinamide adenine dinucleotide phosphate - reduced -> Nicotinamide adenine dinucleotide phosphate + Flavin mononucleotide reduced | cytosol | - | - | -
NADH dehydrogenase  Menaquinone 7  no proton | H+ + Nicotinamide adenine dinucleotide - reduced + Menaquinone 7 -> Nicotinamide adenine dinucleotide + Menaquinol 7 | cytosol | - | YP_001701869.1 or YP_001703164.1 or YP_001704926.1 | -
Nitrate reductase | 2 H+ [cytosol] + Nitrate [cytosol] + Menaquinol 7 [cytosol] -> H2O [cytosol] + Nitrite [cytosol] + 2 H+ [extracellular space] + Menaquinone 7 [cytosol] | several | - | - | -

Subsystem: Membrane bioenergetics